Lactobacillus salivarius strain KLW001 (Tjmoutinho/Lactobacillus): genome-scale metabolic model of Ligilactobacillus salivarius
File 1624.74.xml in the GitHub repository Tjmoutinho/Lactobacillus.

The model has 1015 reactions, 1093 metabolites and 512 genes. Metabolites by compartment: cytosol 1008, extracellular 85.
The model file names no subsystems; reactions are grouped by the subsystem or pathway that their identifiers have in BiGG, VMH, KEGG or MetaCyc, so a group may be only a fragment of its pathway.

Subsystems (reactions, genes):
- Reactions with no subsystem: 275, 208
- Transport: 92, 65
- Exchange and demand reactions: 86, 0
- Purine metabolism: 44, 35
- Pyrimidine metabolism: 39, 36
- Glycolysis / Gluconeogenesis: 22, 29
- Fatty acid biosynthesis: 18, 5
- Glycine, serine and threonine metabolism: 17, 21
- Arginine and proline metabolism: 16, 18
- Amino sugar and nucleotide sugar metabolism: 16, 19
- Porphyrin and chlorophyll metabolism: 16, 2
- Pentose phosphate pathway: 13, 19
- Galactose metabolism: 12, 14
- Cysteine and methionine metabolism: 12, 12
- Ubiquinone and other terpenoid-quinone biosynthesis: 12, 6
- Pantothenate and CoA biosynthesis: 11, 7
- Alanine, aspartate and glutamate metabolism: 11, 15
- Pentose and glucuronate interconversions: 10, 15
- Glycerophospholipid metabolism: 10, 10
- Fructose and mannose metabolism: 10, 16
- One carbon pool by folate: 10, 6
- Propanoate metabolism: 8, 10
- Primary bile acid biosynthesis: 8, 4
- Pyruvate metabolism: 8, 13
- Terpenoid backbone biosynthesis: 8, 8
- Nicotinate and nicotinamide metabolism: 8, 7
- Peptidoglycan biosynthesis: 7, 4
- Streptomycin biosynthesis: 7, 10
- Fatty acid elongation: 7, 1
- Lysine biosynthesis: 7, 4
- Vitamin B6 metabolism: 7, 5
- Folate biosynthesis: 7, 3
- Naphthalene degradation: 7, 4
- Starch and sucrose metabolism: 6, 7
- Anthocyanin biosynthesis: 6, 1
- Valine, leucine and isoleucine degradation: 6, 2
- Thiamine metabolism: 6, 5
- Geraniol degradation: 5, 3
- Glyoxylate and dicarboxylate metabolism: 5, 5
- Glutathione metabolism: 4, 5
- Phenylalanine metabolism: 4, 4
- Atrazine degradation: 4, 3
- Steroid biosynthesis: 4, 1
- Retinol metabolism: 4, 4
- Histidine metabolism: 4, 4
- Methane metabolism: 3, 6
- alpha-Linolenic acid metabolism: 3, 1
- Glycerolipid metabolism: 3, 5
- Taurine and hypotaurine metabolism: 3, 5
- Fatty Acid Degradation: 3, 4
- Carbon fixation in photosynthetic organisms: 3, 5
- D-Alanine metabolism: 3, 3
- Phenylalanine, tyrosine and tryptophan biosynthesis: 3, 3
- Drug metabolism - cytochrome P450: 3, 3
- Tryptophan metabolism: 3, 2
- D-Glutamine and D-glutamate metabolism: 3, 3
- Sphingolipid metabolism: 2, 1
- Benzoate degradation: 2, 2
- Limonene and pinene degradation: 2, 1
- glycerol-3-phosphate to cytochrome bo oxidase electron transfer: 2, 1
- beta-Alanine metabolism: 2, 3
- Ascorbate and aldarate metabolism: 2, 2
- Inositol phosphate metabolism: 2, 1
- Riboflavin metabolism: 2, 1
- Aminobenzoate degradation: 2, 2
- Ether lipid metabolism: 2, 1
- superpathway of chorismate metabolism: 2, 1
- Polycyclic aromatic hydrocarbon degradation: 2, 1
- Lysine degradation: 2, 1
- Chloroalkane and chloroalkene degradation: 2, 3
- Carotenoid biosynthesis: 2, 4
- Glycosphingolipid biosynthesis - ganglio series: 2, 2
- Drug metabolism - other enzymes: 2, 2
- Tyrosine metabolism: 2, 6
- S-adenosyl-L-methionine cycle I: 1, 1
- (aminomethyl)phosphonate degradation: 1, 1
- Phosphonate and phosphinate metabolism: 1, 1
- 2-deoxy-D-glucose 6-phosphate degradation: 1, 1
- pyruvate fermentation to opines: 1, 1
- L-proline biosynthesis II (from arginine): 1, 3
- poly(ribitol phosphate) wall teichoic acid biosynthesis I (B. subtilis): 1, 1
- fructan biosynthesis: 1, 1
- glycerol degradation I: 1, 3
- citrate lyase activation: 1, 1
- Butirosin and neomycin biosynthesis: 1, 1
- Clavulanic acid biosynthesis: 1, 2
- acetyl-CoA fermentation to butanoate II: 1, 1
- Synthesis and degradation of ketone bodies: 1, 1
- Lipoic acid metabolism: 1, 1
- succinoglycan biosynthesis: 1, 1
- Flavone and flavonol biosynthesis: 1, 1
- Butanoate metabolism: 1, 3
- rubber biosynthesis: 1, 1
- Nitrogen metabolism: 1, 1
- sophoraflavanone G biosynthesis: 1, 1
- glycerol degradation V: 1, 3
- heterolactic fermentation: 1, 1
- ATP biosynthesis: 1, 5
- Citrate cycle (TCA cycle): 1, 1
- Lipopolysaccharide biosynthesis: 1, 1
- superpathway of methylglyoxal degradation: 1, 2
- aerobic respiration I (cytochrome c): 1, 3
- lactose degradation II: 1, 1
- Toluene degradation: 1, 1
- Penicillin and cephalosporin biosynthesis: 1, 1
- Cyanoamino acid metabolism: 1, 1
- Selenocompound metabolism: 1, 1
- Metabolism of xenobiotics by cytochrome P450: 1, 3
- L-methionine salvage from L-homocysteine: 1, 1
- L-lysine biosynthesis V: 1, 1
- Styrene degradation: 1, 1
- C5-Branched dibasic acid metabolism: 1, 1
- sedoheptulose bisphosphate bypass: 1, 4
- Polyketide sugar unit biosynthesis: 1, 2
- pentose phosphate pathway (oxidative branch) I: 1, 1
- 2'-deoxymugineic acid phytosiderophore biosynthesis: 1, 1
- superpathway of pentose and pentitol degradation: 1, 1
- enterobacterial common antigen biosynthesis: 1, 0
- L-isoleucine degradation I: 1, 0
- L-leucine degradation I: 1, 0
- superpathway of ergosterol biosynthesis I: 1, 0

Biomass reaction GramPositiveBiomass auto biomass: 41.2914 ATP + 0.00793966 NAD + 0.00793966 NADP + 0.00793966 CoA + 0.00793966 FAD + 0.00793966 Pyridoxal phosphate + 0.00793966 S-Adenosyl-L-methionine + 0.261005 L-Glutamate + 0.00793966 Heme + 0.00793966 Mn2+ + 0.409331 Glycine + 0.00793966 Zn2+ + 0.267561 L-Alanine + 0.0424026 GTP + 0.323695 L-Lysine + 0.148326 L-Aspartate + 0.00793966 GSH + 0.00793966 Sulfate + 0.193398 L-Arginine + 0.0261242 CTP + 0.261005 L-Glutamine + 0.216753 L-Serine + 0.00793966 TPP + 0.00793966 Cu2+ + 0.113498 L-Methionine + 0.0282247 UTP + 0.00793966 Ca2+ + 0.0544956 L-Tryptophan + 0.176189 L-Phenylalanine + 41.257 H+ + 0.11104 L-Tyrosine + 0.056954 L-Cysteine + 0.00793966 Tetrahydrofolate + 0.00793966 Cl- + 0.34746 L-Leucine + 0.0179976 dATP + 0.00793966 Putrescine + 0.0819482 L-Histidine + 0.161028 L-Proline + 0.148326 L-Asparagine + 0.00793966 Co2+ + 0.307716 L-Valine + 0.186842 L-Threonine + 0.00793966 Calomide + 0.00793966 10-Formyltetrahydrofolate + 0.00793966 K+ + 0.00793966 Riboflavin + 0.00888052 dGTP + 0.00793966 Mg + 0.00793966 Spermidine + 0.270429 L-Isoleucine + 0.00793966 5-Methyltetrahydrofolate + 0.00888052 dCTP + 0.0179976 TTP + 0.00793966 Siroheme + 0.00180606 Bactoprenyl diphosphate + 0.00793966 Fe2+ + 0.00793966 fe3 + 0.00180606 tcam + 0.00793966 ACP + 0.00793966 2-Demethylmenaquinone 8 + 0.00793966 Menaquinone 8 + 0.00858713 phosphatidylethanolamine dioctadecanoyl + 0.00858713 Phosphatidylglycerol dioctadecanoyl + 0.00793966 Ubiquinone-8 + 0.00180606 Peptidoglycan polymer (n subunits) + 0.00180606 glycerol teichoic acid (n=45), linked, unsubstituted + 0.00180606 glycerol teichoic acid (n=45), linked, D-ala substituted + 0.00180606 glycerol teichoic acid (n=45), linked, glucose substituted + 0.00858713 Diisoheptadecanoylphosphatidylethanolamine + 0.00858713 Dianteisoheptadecanoylphosphatidylethanolamine + 0.00858713 Diisoheptadecanoylphosphatidylglycerol + 0.00858713 Dianteisoheptadecanoylphosphatidylglycerol + 0.00180606 Stearoyllipoteichoic acid (n=24), linked, unsubstituted + 0.00180606 Isoheptadecanoyllipoteichoic acid (n=24), linked, unsubstituted + 0.00180606 Anteisoheptadecanoyllipoteichoic acid (n=24), linked, unsubstituted + 0.00180606 Stearoyllipoteichoic acid (n=24), linked, glucose substituted + 0.00180606 Isoheptadecanoyllipoteichoic acid (n=24), linked, glucose substituted + 0.00180606 Anteisoheptadecanoyllipoteichoic acid (n=24), linked, glucose substituted + 0.00180606 Stearoyllipoteichoic acid (n=24), linked, N-acetyl-D-glucosamine + 0.00180606 Isoheptadecanoyllipoteichoic acid (n=24), linked, N-acetyl-D-glucosamine + 0.00180606 Anteisoheptadecanoyllipoteichoic acid (n=24), linked, N-acetyl-D-glucosamine + 0.00180606 Stearoyllipoteichoic acid (n=24), linked, D-alanine substituted + 0.00180606 Isoheptadecanoyllipoteichoic acid (n=24), linked, D-alanine substituted + 0.00180606 Anteisoheptadecanoyllipoteichoic acid (n=24), linked, D-alanine substituted + 0.00858713 Stearoylcardiolipin (B. subtilis) + 0.00858713 Isoheptadecanoylcardiolipin (B. subtilis) + 0.00858713 Anteisoheptadecanoylcardiolipin (B. subtilis) + Protein biosynthesis + DNA replication + RNA transcription => 45.354 H2O + 41.257 ADP + 41.2491 Phosphate + 0.184902 PPi + 0.00793966 Dimethylbenzimidazole + 0.00793966 Cobinamide + Biomass + 0.00793966 apo-ACP + 0.00722423 Peptidoglycan polymer (n-1 subunits)